Cell wall biosynthesis in Eubacterium desmolans ATCC 43058
Subsystem of AGORA 1.03 Eubacterium desmolans ATCC 43058, a genome-scale metabolic model of Eubacterium desmolans ATCC 43058. It holds 63 reactions and 20 genes.

1. R07384 (CDPEAS)
   CMP + 2 proton + Plasmenylethanolamine <-> 1-Alkenyl-2-acylglycerol + CDP-ethanolamine(1-)  (cytosol)
   Genes: g.241166.CDS.1789

2. CDP-glycerol polyglycerophosphate glycerophosphotransferase (CDPGLYCGPT)
   N-Acetyl-beta-D-mannosaminyl-1,4-N-acetyl-D- glucosaminyldiphosphoundecaprenol + 45 CDPglycerol <-> 45 CMP + 45 proton + Prenol-45n teichoic acid  (cytosol)
   Genes: unknown gene

3. D-alanine-polyphosphoribitol ligase (ALAPGPL)
   45 D-alanine + 45 ATP + Prenol-45n teichoic acid -> 45 AMP + 45 Water + 45 Diphosphate + Prenol-45n teichoic acid-alanine substituted  (cytosol)
   Genes: unknown gene

4. Teichoic acid D-alanine substituted export (TECAAE)
   Peptidoglycan polymer (n-1 subunits) + Prenol-45n teichoic acid-alanine substituted <-> glycerol teichoic acid (n=45), linked, D-ala substituted + Undecaprenyl phosphate  (cytosol)
   Genes: g.241166.CDS.977 and unknown gene

5. UDP-N-acetylglucosamine:undecaprenylphosphate N-acetylglucosamine -1-phosphate transferase (ACGAMT)
   UDP-N-acetyl-alpha-D-glucosamine(2-) + Undecaprenyl phosphate -> UMP + Undecaprenyl diphospho N-acetyl-glucosamine  (cytosol)
   Genes: g.241166.CDS.20

6. Minor teichoic acid synthesis (n=30) (TECA4S)
   Water + 30 UDP-N-acetyl-D-galactosamine(2-) + 30 UDPglucose <-> minor teichoic acid (acetylgalactosamine glucose phosphate, n=30) + 30 UDP + 30 UMP  (cytosol)
   Genes: unknown gene

7. teichuronic acid n=45 unlinked GalNAc-GlcA repeated (TEICH45)
   45 UDP-N-acetyl-D-galactosamine(2-) + 45 UDP-D-glucuronate <-> 45 proton + teichuronic acid (GlcA + GalNac, 45 repeating unit) + 45 UDP + 45 UMP  (cytosol)
   Genes: g.241166.CDS.1317 and unknown genes

8. phospho-N-acetylmuramoyl-pentapeptide-transferase (gamma-glutamate) (PAPPT2), EC 2.7.8.13
   UDP-N-acetylmuramoyl-L-alanyl-gamma-D-glutamyl-L-lysyl-D-alanyl-D-alanine + Undecaprenyl phosphate -> Undecaprenyl-diphospho-N-acetylmuramoyl-L-alanyl-gamma-D-glutamyl-L-lysyl-D-alanyl-D-alanine + UMP  (cytosol)
   Genes: g.241166.CDS.1789

9. UDP-N-acetylglucosamine-N-acetylmuramyl-(pentapeptide)pyrophosphoryl-undecaprenol N-acetylglucosamine transferase (UAGPT2), EC 2.4.1.227
   Undecaprenyl-diphospho-N-acetylmuramoyl-L-alanyl-gamma-D-glutamyl-L-lysyl-D-alanyl-D-alanine + UDP-N-acetyl-alpha-D-glucosamine(2-) -> proton + Undecaprenyl-diphospho-N-acetylmuramoyl-(N-acetylglucosamine)-L-alanyl-gamma-D-glutamyl-L-lysyl-D-alanyl-D-alanine + UDP  (cytosol)
   Genes: g.241166.CDS.1075

10. glutamine synthetase (uaaGgla) (GLNSP2), EC 6.3.1.2, 6.3.5.-
   ATP + Ammonium + Undecaprenyl-diphospho-N-acetylmuramoyl-(N-acetylglucosamine)-L-alanyl-gamma-D-glutamyl-L-lysyl-D-alanyl-D-alanine -> ADP + proton + hydrogenphosphate + Undecaprenyl-diphospho-N-acetylmuramoyl-(N-acetylglucosamine)-L-alanyl-D-isoglutaminyl-L-lysyl-D-alanyl-D-alanine  (cytosol)
   Genes: g.241166.CDS.1440

11. phospho-N-acetylmuramoyl-pentapeptide-transferase (meso-2,6-diaminopimelate) (PAPPT3), EC 2.7.8.13
   Undecaprenyl phosphate + UDP-N-acetylmuramoyl-L-alanyl-D-glutamyl-meso-2,6-diaminopimeloyl-D-alanyl-D-alanine -> Undecaprenyl-diphospho-N-acetylmuramoyl-L-alanyl-D-glutamyl-meso-2,6-diaminopimeloyl-D-alanyl-D-alanine + UMP  (cytosol)
   Genes: g.241166.CDS.1789

12. UDP-N-acetylglucosamine-N-acetylmuramyl-(pentapeptide)pyrophosphoryl-undecaprenol N-acetylglucosamine transferase (UAGPT3), EC 2.4.1.227
   UDP-N-acetyl-alpha-D-glucosamine(2-) + Undecaprenyl-diphospho-N-acetylmuramoyl-L-alanyl-D-glutamyl-meso-2,6-diaminopimeloyl-D-alanyl-D-alanine -> proton + Undecaprenyl-diphospho-N-acetylmuramoyl-(N-acetylglucosamine)-L-ala-D-glu-meso-2,6-diaminopimeloyl-D-ala-D-ala + UDP  (cytosol)
   Genes: g.241166.CDS.1075

13. glutamine synthetase (uaagmda) (GLNSP3), EC 6.3.1.2
   ATP + Ammonium + Undecaprenyl-diphospho-N-acetylmuramoyl-(N-acetylglucosamine)-L-ala-D-glu-meso-2,6-diaminopimeloyl-D-ala-D-ala -> ADP + proton + hydrogenphosphate + Undecaprenyl-diphospho-N-acetylmuramoyl-(N-acetylglucosamine)-L-alanyl-D-glutaminyl-meso-2,6-diaminopimeloyl-D-alanyl-D-alanine  (cytosol)
   Genes: g.241166.CDS.1440

14. Peptidoglycan subunit synthesis (PEPGLY)
   Peptidoglycan polymer (n-1 subunits) + proton + Undecaprenyl-diphospho-N-acetylmuramoyl-(N-acetylglucosamine)-L-ala-D-glu-meso-2,6-diaminopimeloyl-D-ala-D-ala -> Peptidoglycan polymer (n subunits) + carbon dioxide + Undecaprenyl diphosphate  (cytosol)
   Genes: g.241166.CDS.2399

15. undecaprenyl-diphosphatase (UDCPDP)
   Water + Undecaprenyl diphosphate -> proton + hydrogenphosphate + Undecaprenyl phosphate  (cytosol)
   Genes: g.241166.CDS.586

16. Teichoic acid glucose substituted export (TECAGE)
   Peptidoglycan polymer (n-1 subunits) + Prenol-45n teichoic acid-glucose substituted <-> glycerol teichoic acid (n=45), linked, glucose substituted + Undecaprenyl phosphate  (cytosol)
   Genes: g.241166.CDS.977 and unknown gene

17. Teichoic acid unsubstituted export (TECAUE)
   Peptidoglycan polymer (n-1 subunits) + Prenol-45n teichoic acid <-> glycerol teichoic acid (n=45), linked, unsubstituted + Undecaprenyl phosphate  (cytosol)
   Genes: g.241166.CDS.977 and unknown gene

18. Polyglycerol-phosphate alpha-glucosyltransferase (PGPGT)
   Prenol-45n teichoic acid + 45 UDPglucose <-> 45 proton + Prenol-45n teichoic acid-glucose substituted + 45 UDP  (cytosol)
   Genes: unknown gene

19. Ethanolamine ammonia-lyase (ETHAAL), EC 4.3.1.7
   Ethanolamine -> acetaldehyde + Ammonium  (cytosol)
   Genes: g.241166.CDS.199

20. glucosamine-1-phosphate N-acetyltransferase (G1PACT), EC 2.3.1.157, 2.3.1.4
   Acetyl-CoA + D-Glucosamine 1-phosphate -> N-Acetyl-D-glucosamine 1-phosphate + Coenzyme A + proton  (cytosol)
   Genes: g.241166.CDS.190 and g.241166.CDS.190

21. glutamine synthetase (uaaAgld) (GLNSP1), EC 6.3.1.2
   ATP + Ammonium + Undecaprenyl-diphospho-N-acetylmuramoyl-(N-acetylglucosamine)-L-alanyl-D-glutamyl-L-lysyl-D-alanyl-D-alanine -> ADP + proton + hydrogenphosphate + Undecaprenyl-diphospho-N-acetylmuramoyl-(N-acetylglucosamine)-L-alanyl-D-glutaminyl-L-lysyl-D-alanyl-D-alanine  (cytosol)
   Genes: g.241166.CDS.1440

22. Hexadecanoyl(palmitoyl)-glycerol-3-phosphate O-acyltransferase (HDG3PACT)
   Glycerol 3-phosphate + fa6coa,Iso-C16:0 CoA Isohexadecanoyl-CoA <-> 1-hexadecanoyl-sn-glycerol 3-phosphate + Coenzyme A  (cytosol)
   Genes: g.241166.CDS.42 and g.241166.CDS.521

23. isoheptadecanoyl-UDP-glucosyltransferase (monoglucosyl) (IHDUDPMG)
   1,2-Diisoheptadecanoyl-sn-glycerol + UDPglucose <-> proton + Monoglucosyl-1,2 diisoheptadecanoylglycerol + UDP  (cytosol)
   Genes: g.241166.CDS.641

24. isoheptadecanoyl-UDP-glucosyltransferase (diglucosyl) (IHDUDPG)
   Monoglucosyl-1,2 diisoheptadecanoylglycerol + UDPglucose <-> Diglucosyl-1,2 diisoheptadecanoylglycerol + proton + UDP  (cytosol)
   Genes: g.241166.CDS.641

25. isoheptadecanoyl-lipoteichoic acid synthesis (n=24), linked, unsubstituted (TECA1SI17)
   24 CDPglycerol + Diglucosyl-1,2 diisoheptadecanoylglycerol <-> 24 CMP + 24 proton + Isoheptadecanoyllipoteichoic acid (n=24), linked, unsubstituted  (cytosol)
   Genes: unknown gene

26. Isoheptadecanoyl-lipoteichoic acid synthesis n=24 linked glucose substituted (TECA2SI17)
   Isoheptadecanoyllipoteichoic acid (n=24), linked, unsubstituted + 24 UDPglucose <-> 24 proton + Isoheptadecanoyllipoteichoic acid (n=24), linked, glucose substituted + 24 UDP  (cytosol)
   Genes: unknown gene

27. Isoheptadecanoyl-lipoteichoic acid synthesis n=24 unlinked D-alanine substituted (TECA3SI17)
   24 D-alanine + 24 ATP + Isoheptadecanoyllipoteichoic acid (n=24), linked, unsubstituted -> 24 AMP + 24 Water + Isoheptadecanoyllipoteichoic acid (n=24), linked, D-alanine substituted + 24 Diphosphate  (cytosol)
   Genes: unknown gene

28. isoheptadecanoyl-lipoteichoic acid synthesis (n=24), linked, N-acetylglucosamine substituted (TECA5SI17)
   Isoheptadecanoyllipoteichoic acid (n=24), linked, unsubstituted + 24 UDP-N-acetyl-alpha-D-glucosamine(2-) <-> 24 proton + Isoheptadecanoyllipoteichoic acid (n=24), linked, N-acetyl-D-glucosamine + 24 UDP  (cytosol)
   Genes: g.241166.CDS.20

29. isopentadecanoyl-UDP-glucosyltransferase (monoglucosyl) (IPDUDPMG)
   1,2-Diisopentadecanoyl-sn-glycerol + UDPglucose <-> proton + Monoglucosyl-1,2 diisopentadecanoylglycerol + UDP  (cytosol)
   Genes: g.241166.CDS.641

30. isopentadecanoyl-UDP-glucosyltransferase (diglucosyl) (IPDUDPG)
   Monoglucosyl-1,2 diisopentadecanoylglycerol + UDPglucose <-> Diglucosyl-1,2 diisopentadecanoylglycerol + proton + UDP  (cytosol)
   Genes: g.241166.CDS.641

31. isotetradecanoyl-UDP-glucosyltransferase (monoglucosyl) (ITDUDPMG)
   1,2-Diisotetradecanoyl-sn-glycerol + UDPglucose <-> proton + Monoglucosyl-1,2 diisotetradecanoylglycerol + UDP  (cytosol)
   Genes: g.241166.CDS.641

32. isotetradecanoyl-UDP-glucosyltransferase (diglucosyl) (ITDUDPG)
   Monoglucosyl-1,2 diisotetradecanoylglycerol + UDPglucose <-> Diglucosyl-1,2 diisotetradecanoylglycerol + proton + UDP  (cytosol)
   Genes: g.241166.CDS.641

33. isohexadecanoyl-UDP-glucosyltransferase (monoglucosyl) (IXDUDPMG)
   1,2-Diisohexadecanoyl-sn-glycerol + UDPglucose <-> proton + Monoglucosyl-1,2 diisohexadecanoylglycerol + UDP  (cytosol)
   Genes: g.241166.CDS.641

34. isohexadecanoyl-UDP-glucosyltransferase (diglucosyl) (IXDUDPG)
   Monoglucosyl-1,2 diisohexadecanoylglycerol + UDPglucose <-> Diglucosyl-1,2 diisohexadecanoylglycerol + proton + UDP  (cytosol)
   Genes: g.241166.CDS.641

35. Myristoyl-UDP-glucosyltransferase monoglucosyl (MUDPMGT)
   1,2-Diacyl-sn-glycerol (ditetradecanoyl, n-C14:0) + UDPglucose <-> proton + Monoglucosyl-1,2 dimyristoylglycerol + UDP  (cytosol)
   Genes: g.241166.CDS.641

36. Myristoyl-UDP-glucosyltransferase diglucosyl (MUDPDGT)
   Monoglucosyl-1,2 dimyristoylglycerol + UDPglucose <-> Diglucosyl-1,2 dimyristoylglycerol + proton + UDP  (cytosol)
   Genes: g.241166.CDS.641

37. phosphoglucosamine mutase (PGAMT), EC 5.4.2.10
   D-Glucosamine 1-phosphate <-> D-Glucosamine 6-phosphate  (cytosol)
   Genes: g.241166.CDS.543

38. Palmitoyl-UDP-glucosyltransferase monoglucosyl (PUDPMGT)
   1,2-Diacyl-sn-glycerol (dihexadecanoyl, n-C16:0) + UDPglucose <-> proton + Monoglucosyl-1,2 dipalmitoylglycerol + UDP  (cytosol)
   Genes: g.241166.CDS.641

39. Palmitoyl-UDP-glucosyltransferase diglucosyl (PUDPDGT)
   Monoglucosyl-1,2 dipalmitoylglycerol + UDPglucose <-> Diglucosyl-1,2 dipalmitoylglycerol + proton + UDP  (cytosol)
   Genes: g.241166.CDS.641

40. Stearoyl-glycerol-3-phosphate O-acyltransferase (SGAT)
   Glycerol 3-phosphate + Stearoyl-CoA (n-C18:0CoA) -> 1-octadecanoyl-sn-glycerol 3-phosphate + Coenzyme A  (cytosol)
   Genes: g.241166.CDS.521 and g.241166.CDS.42

41. Stearoyl-UDP-glucosyltransferase monoglucosyl (SUDPMGT)
   1,2-Diacyl-sn-glycerol (dioctadecanoyl, n-C18:0) + UDPglucose -> proton + Monoglucosyl-1,2 distearoylglycerol + UDP  (cytosol)
   Genes: g.241166.CDS.641

42. Stearoyl-UDP-glucosyltransferase diglucosyl (SUDPDGT)
   Monoglucosyl-1,2 distearoylglycerol + UDPglucose -> Diglucosyl-1,2 distearoylglycerol + proton + UDP  (cytosol)
   Genes: g.241166.CDS.641

43. stearoyl-lipoteichoic acid synthesis (n=24), linked, unsubstituted (TECA1S180)
   24 CDPglycerol + Diglucosyl-1,2 distearoylglycerol <-> 24 CMP + 24 proton + Stearoyllipoteichoic acid (n=24), linked, unsubstituted  (cytosol)
   Genes: unknown gene

44. Stearoyl-lipoteichoic acsd synthesis n=24 linked glucose substituted (TECA2S180)
   Stearoyllipoteichoic acid (n=24), linked, unsubstituted + 24 UDPglucose <-> 24 proton + Stearoyllipoteichoic acid (n=24), linked, glucose substituted + 24 UDP  (cytosol)
   Genes: unknown gene

45. Stearoyl-lipoteichoic acid synthesis n=24 unlinked D-alanine substituted (TECA3S180)
   24 D-alanine + 24 ATP + Stearoyllipoteichoic acid (n=24), linked, unsubstituted -> 24 AMP + 24 Water + 24 Diphosphate + Stearoyllipoteichoic acid (n=24), linked, D-alanine substituted  (cytosol)
   Genes: unknown gene

46. stearoyl-lipoteichoic acid synthesis (n=24), linked, N-acetylglucosamine substituted (TECA5S180)
   Stearoyllipoteichoic acid (n=24), linked, unsubstituted + 24 UDP-N-acetyl-alpha-D-glucosamine(2-) <-> 24 proton + Stearoyllipoteichoic acid (n=24), linked, N-acetyl-D-glucosamine + 24 UDP  (cytosol)
   Genes: g.241166.CDS.20

47. Tetradecanoyl-CoA(myristoyl)-glycerol-3-phosphate O-acyltransferase (TDG3PACT)
   Glycerol 3-phosphate + Tetradecanoyl-CoA (n-C14:0CoA) <-> 1-tetradecanoyl-sn-glycerol 3-phosphate + Coenzyme A  (cytosol)
   Genes: g.241166.CDS.521 and g.241166.CDS.42

48. anteisoheptadecanoyl-lipoteichoic acid synthesis (n=24), linked, unsubstituted (TECA1SAI17)
   24 CDPglycerol + Diglucosyl-1,2 dianteisoheptadecanoylglycerol <-> Anteisoheptadecanoyllipoteichoic acid (n=24), linked, unsubstituted + 24 CMP + 24 proton  (cytosol)
   Genes: unknown gene

49. Anteisoheptadecanoyl-lipoteichoic acid synthesis n=24 linked glucose substituted (TECA2SAI17)
   Anteisoheptadecanoyllipoteichoic acid (n=24), linked, unsubstituted + 24 UDPglucose <-> Anteisoheptadecanoyllipoteichoic acid (n=24), linked, glucose substituted + 24 proton + 24 UDP  (cytosol)
   Genes: unknown gene

50. Anteisoheptadecanoyl-lipoteichoic acid synthesis n=24 unlinked D-alanine substituted (TECA3SAI17)
   Anteisoheptadecanoyllipoteichoic acid (n=24), linked, unsubstituted + 24 D-alanine + 24 ATP -> Anteisoheptadecanoyllipoteichoic acid (n=24), linked, D-alanine substituted + 24 AMP + 24 Water + 24 Diphosphate  (cytosol)
   Genes: unknown gene

51. anteisoheptadecanoyl-lipoteichoic acid synthesis (n=24), linked, N-acetylglucosamine substituted (TECA5SAI17)
   Anteisoheptadecanoyllipoteichoic acid (n=24), linked, unsubstituted + 24 UDP-N-acetyl-alpha-D-glucosamine(2-) <-> Anteisoheptadecanoyllipoteichoic acid (n=24), linked, N-acetyl-D-glucosamine + 24 proton + 24 UDP  (cytosol)
   Genes: g.241166.CDS.20

52. myristoyl-lipoteichoic acid synthesis (n=24), linked, N-acetylglucosamine substituted (TECA5S140)
   Myristoyllipoteichoic acid (n=24), linked, unsubstituted + 24 UDP-N-acetyl-alpha-D-glucosamine(2-) <-> 24 proton + Myristoyllipoteichoic acid (n=24), linked, N-acetyl-D-glucosamine + 24 UDP  (cytosol)
   Genes: g.241166.CDS.20

53. palmitoyl-lipoteichoic acid synthesis (n=24), linked, N-acetylglucosamine substituted (TECA5S160)
   Palmitoyllipoteichoic acid (n=24), linked, unsubstituted + 24 UDP-N-acetyl-alpha-D-glucosamine(2-) <-> 24 proton + Palmitoyllipoteichoic acid (n=24), linked, N-acetyl-D-glucosamine + 24 UDP  (cytosol)
   Genes: g.241166.CDS.20

54. anteisopentadecanoyl-lipoteichoic acid synthesis (n=24), linked, N-acetylglucosamine substituted (TECA5SAI15)
   Anteisopentadecanoyllipoteichoic acid (n=24), linked, unsubstituted + 24 UDP-N-acetyl-alpha-D-glucosamine(2-) <-> Anteisopentadecanoyllipoteichoic acid (n=24), linked, N-acetyl-D-glucosamine + 24 proton + 24 UDP  (cytosol)
   Genes: g.241166.CDS.20

55. isotetradecanoyl-lipoteichoic acid synthesis (n=24), linked, N-acetylglucosamine substituted (TECA5SI14)
   Isotetradecanoyllipoteichoic acid (n=24), linked, unsubstituted + 24 UDP-N-acetyl-alpha-D-glucosamine(2-) <-> 24 proton + Isotetradecanoyllipoteichoic acid (n=24), linked, N-acetyl-D-glucosamine + 24 UDP  (cytosol)
   Genes: g.241166.CDS.20

56. isopentadecanoyl-lipoteichoic acid synthesis (n=24), linked, N-acetylglucosamine substituted (TECA5SI15)
   Isopentadecanoyllipoteichoic acid (n=24), linked, unsubstituted + 24 UDP-N-acetyl-alpha-D-glucosamine(2-) <-> 24 proton + Isopentadecanoyllipoteichoic acid (n=24), linked, N-acetyl-D-glucosamine + 24 UDP  (cytosol)
   Genes: g.241166.CDS.20

57. isohexadecanoyl-lipoteichoic acid synthesis (n=24), linked, N-acetylglucosamine substituted (TECA5SI16)
   Isohexadecanoyllipoteichoic acid (n=24), linked, unsubstituted + 24 UDP-N-acetyl-alpha-D-glucosamine(2-) <-> 24 proton + Isohexadecanoyllipoteichoic acid (n=24), linked, N-acetyl-D-glucosamine + 24 UDP  (cytosol)
   Genes: g.241166.CDS.20

58. UDP-N-acetylenolpyruvoylglucosamine reductase (UAPGR), EC 1.3.1.98
   proton + Nicotinamide adenine dinucleotide phosphate - reduced + UDP-N-acetyl-3-O-(1-carboxyvinyl)-D-glucosamine -> Nicotinamide adenine dinucleotide phosphate + UDP-N-acetylmuramate  (cytosol)
   Genes: g.241166.CDS.145

59. UDP-N-acetylmuramoyl-L-alanine synthetase (UAMAS), EC 6.3.2.8
   L-alanine + ATP + UDP-N-acetylmuramate -> ADP + proton + hydrogenphosphate + UDP-N-acetylmuramoyl-L-alanine  (cytosol)
   Genes: g.241166.CDS.61

60. UDP-N-acetylmuramoyl-L-alanyl-D-glutamate synthetase (UAMAGS), EC 6.3.2.9
   ATP + D-Glutamate + UDP-N-acetylmuramoyl-L-alanine -> ADP + proton + hydrogenphosphate + UDP-N-acetylmuramoyl-L-alanyl-D-glutamate  (cytosol)
   Genes: g.241166.CDS.1990

61. UDP-N-acetylmuramoyl-L-alanyl-D-glutamyl-meso-2,6-diaminopimelate synthetase (UAAGDS), EC 6.3.2.13
   meso-2,6-Diaminoheptanedioate + ATP + UDP-N-acetylmuramoyl-L-alanyl-D-glutamate -> ADP + proton + hydrogenphosphate + UDP-N-acetylmuramoyl-L-alanyl-D-gamma-glutamyl-meso-2,6-diaminopimelate  (cytosol)
   Genes: g.241166.CDS.1341

62. UDP-N-acetylmuramoyl-L-alanyl-D-glutamyl-meso-2,6-diaminopimeloyl-D-alanyl-D-alanine synthetase (UGMDDS), EC 6.3.2.10
   D-Alanyl-D-alanine + ATP + UDP-N-acetylmuramoyl-L-alanyl-D-gamma-glutamyl-meso-2,6-diaminopimelate -> ADP + proton + hydrogenphosphate + UDP-N-acetylmuramoyl-L-alanyl-D-glutamyl-meso-2,6-diaminopimeloyl-D-alanyl-D-alanine  (cytosol)
   Genes: g.241166.CDS.1589

63. Undecaprenyl diphosphate synthase (UDCPDPS), EC 2.5.1, 2.5.1.31, 2.5.1.
   Farnesyl diphosphate + 8 Isopentenyl diphosphate -> 8 Diphosphate + Undecaprenyl diphosphate  (cytosol)
   Genes: g.241166.CDS.1641

Genes: g.241166.CDS.20, g.241166.CDS.1789, g.241166.CDS.199, g.241166.CDS.190, g.241166.CDS.1440, g.241166.CDS.42, g.241166.CDS.521, g.241166.CDS.641, g.241166.CDS.2399, g.241166.CDS.543, g.241166.CDS.977, g.241166.CDS.1317, g.241166.CDS.1341, g.241166.CDS.1075, g.241166.CDS.1990, g.241166.CDS.61, g.241166.CDS.145, g.241166.CDS.586, g.241166.CDS.1641, g.241166.CDS.1589